CDP-diacylglycerol biosynthesis II in an organism or community that the file does not name
Subsystem of bin_019 (David-Lee86/min-com-choc), a genome-scale metabolic model of an organism or community that the file does not name. It holds 4 reactions and 3 genes.

- glycerone phosphate + NAD(P)H + H+ -> sn-glycerol 3-phosphate + NAD(P)+ in the cytosol. sn-Glycerol-3-phosphate:NAD+ 2-oxidoreductase, encoded by bin_019_contig23_25877_26896_-.
- an acyl-[acyl-carrier protein] + sn-glycerol 3-phosphate -> a 2-lysophosphatidate + a soluble [acyl-carrier protein] in the cytosol. Glycerol-3-phosphate O-acyltransferase, encoded by (bin_019_contig20_221982_223022_-) or (bin_019_contig26_28235_30664_-).
- an acyl-[acyl-carrier protein] + a 2-lysophosphatidate -> a phosphatidate + a soluble [acyl-carrier protein] in the cytosol. 1-acylglycerol-3-phosphate O-acyltransferase, no gene assigned.
- CTP + a phosphatidate + H+ -> a CDP-diacylglycerol + diphosphate in the cytosol. CDP diglyceride pyrophosphorylase, no gene assigned.

Genes: bin_019_contig20_221982_223022_-, bin_019_contig26_28235_30664_-, bin_019_contig23_25877_26896_-